One subsystem of Path2Models BMID000000142161, a genome-scale metabolic model of Enterobacter cloacae subsp. cloacae NCTC 9394: 24 reactions and 18 genes.
The model assigns no subsystems; reactions are grouped by the KEGG pathway of their KEGG reaction, so a group may be only a fragment of its pathway. Arrows are two-way because the pipeline did not curate directions.

reaction | equation | compartment | EC | gene rule | PMID
Phosphatidylserine 1-acylhydrolase | H2O + 3-sn-phosphatidyl-L-serine <-> 2-acyl-sn-glycero-3-phosphoserine + fatty acid anion | intracellular | 3.1.1.32 | ENC_01900 | -
Phosphatidylcholine 1-acylhydrolase | H(+) + 2-acylglycerophosphocholine + fatty acid anion <-> H(+) + a 1,2-diacyl-sn-glycero-3-phosphocholine + H2O | intracellular | 3.1.1.32 | ENC_01900 | -
Phosphatidylcholine 2-acylhydrolase | H(+) + fatty acid anion + 1-acylglycerophosphocholine <-> H(+) + a 1,2-diacyl-sn-glycero-3-phosphocholine + H2O | intracellular | 3.1.1.4 | ENC_01900 | -
Phosphatidylethanolamine 2-acylhydrolase | H2O + sn-glycero-3-phosphoethanolamine zwitterion <-> H(+) + fatty acid anion + 1-acyl-sn-glycero-3-phosphoethanolamine | intracellular | 3.1.1.4 | ENC_01900 | -
Phosphatidylethanolamine 1-acylhydrolase | H2O + sn-glycero-3-phosphoethanolamine zwitterion <-> H(+) + fatty acid anion + 2-acyl-sn-glycero-3-phosphoethanolamine | intracellular | 3.1.1.32 | ENC_01900 | -
1-Acyl-sn-glycero-3-phosphoethanolamine aldehydohydrolase | H2O + 1-acyl-sn-glycero-3-phosphoethanolamine <-> H(+) + sn-glycero-3-phosphoethanolamine zwitterion + fatty acid anion | intracellular | 3.1.1.5 | ENC_01860 | -
L-2-Lysophosphatidylethanolamine aldehydohydrolase | H2O + 2-acyl-sn-glycero-3-phosphoethanolamine <-> sn-glycero-3-phosphoethanolamine zwitterion + fatty acid anion | intracellular | 3.1.1.5 | ENC_01860 | -
R02744 | H2O + 2-acylglycerophosphocholine <-> H(+) + L-alpha-glycerophosphocholine + fatty acid anion | intracellular | 3.1.1.5 | ENC_01860 | -
1-Acyl-sn-glycero-3-phosphocholine acylhydrolase | H2O + 1-acylglycerophosphocholine <-> L-alpha-glycerophosphocholine + fatty acid anion | intracellular | 3.1.1.4, 3.1.1.5 | ENC_01860 | -
sn-Glycero-3-phosphocholine glycerophosphohydrolase | H2O + L-alpha-glycerophosphocholine <-> H(+) + sn-glycerol 3-phosphate(2-) + choline | intracellular | 3.1.4.2, 3.1.4.46 | ENC_26390 or ENC_39580 | -
acyl-CoA:sn-glycerol-3-phosphate 1-O-acyltransferase | CoA + 1-acyl-sn-glycerol 3-phosphate <-> acyl-CoA + sn-glycerol 3-phosphate(2-) | intracellular | 2.3.1.15 | ENC_04720 or ENC_15500 or ENC_32990 | -
acyl-CoA:1-acyl-sn-glycerol-3-phosphate 2-O-acyltransferase | a 1,2-diacylglycerol-3-phosphate + CoA <-> 1-acyl-sn-glycerol 3-phosphate + acyl-CoA | intracellular | 2.3.1.51 | ENC_32530 | -
sn-Glycero-3-phosphoethanolamine glycerophosphohydrolase | H2O + sn-glycero-3-phosphoethanolamine zwitterion <-> H(+) + ethanolamine + sn-glycerol 3-phosphate(2-) | intracellular | 3.1.4.2, 3.1.4.46 | ENC_26390 or ENC_39580 | -
L-1-phosphatidylethanolamine:L-serine phosphatidyltransferase | ethanolamine + 3-sn-phosphatidyl-L-serine <-> sn-glycero-3-phosphoethanolamine zwitterion + L-serine | intracellular | 2.7.8.29 | ENC_42620 | -
Phsophatidyl-L-serine carboxy-lyase | H(+) + 3-sn-phosphatidyl-L-serine <-> CO(2) + sn-glycero-3-phosphoethanolamine zwitterion | intracellular | 4.1.1.65 | ENC_42620 | -
2-Acyl-sn-glycero-3-phosphoethanolamine O-acyltransferase | 2-acyl-sn-glycero-3-phosphoethanolamine + acyl-[acyl-carrier protein] <-> sn-glycero-3-phosphoethanolamine zwitterion + holo-[acyl-carrier protein] | intracellular | 2.3.1.40 | ENC_30710 | -
sn-Glycerol-3-phosphate:NAD+ 2-oxidoreductase | H(+) + NADH(2-) + glycerone phosphate <-> sn-glycerol 3-phosphate(2-) + NAD(+) | intracellular | 1.1.1.261, 1.1.1.8, 1.1.1.94 | ENC_02260 | -
sn-Glycerol-3-phosphate:NADP+ 2-oxidoreductase | H(+) + NADPH + glycerone phosphate <-> NADP(+) + sn-glycerol 3-phosphate(2-) | intracellular | 1.1.1.261, 1.1.1.94 | ENC_02260 | -
sn-Glycerol-3-phosphate:(acceptor) 2-oxidoreductase | H(+) + sn-glycerol 3-phosphate(2-) + FAD <-> H(+) + FADH2 + glycerone phosphate | intracellular | 1.1.5.3, 1.1.99.5 | ENC_26210 or ENC_39540 or ENC_39550 or ENC_39560 | -
CDP-diacylglycerol:phosphatidylglycerol 3-phosphatidyltransferase | H(+) + CMP + a cardiolipin <-> a CDP-diacylglycerol + sn-glycerol 3-phosphate(2-) | intracellular | 2.7.8.-, 2.7.8.5 | ENC_08070 or ENC_19490 | -
R07390 | alditol + a cardiolipin <-> 2 sn-glycerol 3-phosphate(2-) | intracellular | 2.7.8.- | ENC_08070 or ENC_19490 | -
ATP:1,2-diacylglycerol 3-phosphotransferase | H(+) + a 1,2-diacylglycerol-3-phosphate + ADP <-> ATP + 1,2-diacyl-sn-glycerol | intracellular | 2.7.1.107 | ENC_04730 | -
1,2-diacyl-sn-glycerol 3-phosphate phosphohydrolase | 1,2-diacyl-sn-glycerol + phosphate <-> a 1,2-diacylglycerol-3-phosphate + H2O | intracellular | 3.1.3.4, 3.1.3.81 | ENC_04730 | -
CTP:1,2-diacyl-sn-glycerol 3-phosphotransferase | H(+) + a 1,2-diacylglycerol-3-phosphate + CDP <-> 1,2-diacyl-sn-glycerol + CTP(3-) | intracellular | 2.7.1.174 | ENC_04730 | -

Genes: ENC_32530, ENC_04720, ENC_15500, ENC_32990, ENC_04730, ENC_01900, ENC_26390, ENC_39580, ENC_02260, ENC_26210, ENC_39540, ENC_39550, ENC_39560, ENC_01860, ENC_42620, ENC_30710, ENC_08070, ENC_19490

Subsystem: Glycerophospholipid metabolism